Pathway: Peroxisome - Helicobacter pylori oki102
KEGG pathway hpyb04146
Organism: Helicobacter pylori oki102 (Prokaryotes > Bacteria > Campylobacterota > Helicobacter)
Derived from the reference map by orthology, which does not show that the pathway is active here.
Class: Cellular Processes > Transport and catabolism

## Genes
HPOKI102_00160: isocitrate dehydrogenase [K00031; EC 1.1.1.42]
HPOKI102_02620: catalase [K03781; EC 1.11.1.6]
HPOKI102_02660: catalase [K03781; EC 1.11.1.6]
HPOKI102_05590: superoxide dismutase [K04564; EC 1.15.1.1]
